Path2Models BMID000000141410: Synthesis and degradation of ketone bodies
Organism: Streptococcus mitis (strain B6)
2 reactions and 1 gene.
The model assigns no subsystems; reactions are grouped by the KEGG pathway of their KEGG reaction, so a group may be only a fragment of its pathway. Arrows are two-way because the pipeline did not curate directions.

reaction | equation | compartment | EC | gene rule | PMID
MNXR2982_i: acetyl-CoA:acetoacetyl-CoA C-acetyltransferase (thioester-hydrolysing, carboxymethyl-forming) | H(+) + CoA + (3S)-3-hydroxy-3-methylglutaryl-CoA(5-) ⇌ acetoacetyl-CoA(4-) + H2O + acetyl-CoA(4-) | intracellular | 2.3.3.10, 4.1.3.5 | smi_1619 | -
MNXR2984_i: (S)-3-hydroxy-3-methylglutaryl-CoA acetoacetate-lyase (acetyl-CoA-forming) | acetoacetate + acetyl-CoA(4-) ⇌ (3S)-3-hydroxy-3-methylglutaryl-CoA(5-) | intracellular | 4.1.3.4 | - | -